A KEGG organism pathway
Organism: Escherichia coli BL21(DE3) (Prokaryotes > Bacteria > Enterobacteria > Escherichia)
Derived from the reference map by orthology, which does not show that the pathway is active here.

Reaction sequence 1
1) Acetyl-[acyl-carrier protein] + Malonyl-[acyl-carrier protein] => Acetoacetyl-[acp]. Acetyl-[acyl-carrier protein] + Malonyl-[acyl-carrier protein] <=> Acetoacetyl-[acp] + CO2 + Acyl-carrier protein (R04355, EC 2.3.1.179, 2.3.1.41). Catalysed by 3-oxoacyl-[acyl-carrier-protein] synthase I: fabB (ECD_02248); 3-oxoacyl-[acyl-carrier-protein] synthase II: fabF (ECD_01091).
2) Acetoacetyl-[acp] => (3R)-3-Hydroxybutanoyl-[acyl-carrier protein]. (3R)-3-Hydroxybutanoyl-[acyl-carrier protein] + NADP+ <=> Acetoacetyl-[acp] + NADPH + H+ (R04533, EC 1.1.1.100). Catalysed by 3-oxoacyl-[acyl-carrier protein] reductase: fabG (ECD_01089), ECD_04076.
3) (3R)-3-Hydroxybutanoyl-[acyl-carrier protein] => But-2-enoyl-[acyl-carrier protein]. (3R)-3-Hydroxybutanoyl-[acyl-carrier protein] <=> But-2-enoyl-[acyl-carrier protein] + H2O (R04428, EC 4.2.1.59). Catalysed by 3-hydroxyacyl-[acyl-carrier protein] dehydratase / trans-2-decenoyl-[acyl-carrier protein] isomerase: fabA (ECD_00958); 3-hydroxyacyl-[acyl-carrier-protein] dehydratase: fabZ (ECD_00178).
4) But-2-enoyl-[acyl-carrier protein] => Butyryl-[acp]. Butyryl-[acp] + NAD+ <=> But-2-enoyl-[acyl-carrier protein] + NADH + H+ (R04429, EC 1.3.1.9). Catalysed by enoyl-[acyl-carrier protein] reductase I: fabI (ECD_01265). Alternatively: Butyryl-[acp] + NADP+ <=> But-2-enoyl-[acyl-carrier protein] + NADPH + H+ (R04430, EC 1.3.1.10). Catalysed by enoyl-[acyl-carrier protein] reductase I: fabI.
5) Butyryl-[acp] + Malonyl-[acyl-carrier protein] => 3-Oxohexanoyl-[acp]. Butyryl-[acp] + Malonyl-[acyl-carrier protein] <=> 3-Oxohexanoyl-[acp] + CO2 + Acyl-carrier protein (R04952, EC 2.3.1.179, 2.3.1.41). Catalysed by 3-oxoacyl-[acyl-carrier-protein] synthase I: fabB; 3-oxoacyl-[acyl-carrier-protein] synthase II: fabF.
6) 3-Oxohexanoyl-[acp] => (3R)-3-Hydroxyhexanoyl-[acyl-carrier protein]. (3R)-3-Hydroxyhexanoyl-[acyl-carrier protein] + NADP+ <=> 3-Oxohexanoyl-[acp] + NADPH + H+ (R04953, EC 1.1.1.100). Catalysed by 3-oxoacyl-[acyl-carrier protein] reductase: fabG, ECD_04076.
7) (3R)-3-Hydroxyhexanoyl-[acyl-carrier protein] => trans-Hex-2-enoyl-[acp]. (3R)-3-Hydroxyhexanoyl-[acyl-carrier protein] <=> trans-Hex-2-enoyl-[acp] + H2O (R04954, EC 4.2.1.59). Catalysed by 3-hydroxyacyl-[acyl-carrier protein] dehydratase / trans-2-decenoyl-[acyl-carrier protein] isomerase: fabA; 3-hydroxyacyl-[acyl-carrier-protein] dehydratase: fabZ.
8) trans-Hex-2-enoyl-[acp] => Hexanoyl-[acp]. Hexanoyl-[acp] + NAD+ <=> trans-Hex-2-enoyl-[acp] + NADH + H+ (R04955, EC 1.3.1.9). Catalysed by enoyl-[acyl-carrier protein] reductase I: fabI. Alternatively: Hexanoyl-[acp] + NADP+ <=> trans-Hex-2-enoyl-[acp] + NADPH + H+ (R04956, EC 1.3.1.10). Catalysed by enoyl-[acyl-carrier protein] reductase I: fabI.
9) Hexanoyl-[acp] + Malonyl-[acyl-carrier protein] => 3-Oxooctanoyl-[acp]. Hexanoyl-[acp] + Malonyl-[acyl-carrier protein] <=> 3-Oxooctanoyl-[acp] + CO2 + Acyl-carrier protein (R04957, EC 2.3.1.179, 2.3.1.41). Catalysed by 3-oxoacyl-[acyl-carrier-protein] synthase I: fabB; 3-oxoacyl-[acyl-carrier-protein] synthase II: fabF.
10) 3-Oxooctanoyl-[acp] => (3R)-3-Hydroxyoctanoyl-[acyl-carrier protein]. (3R)-3-Hydroxyoctanoyl-[acyl-carrier protein] + NADP+ <=> 3-Oxooctanoyl-[acp] + NADPH + H+ (R04536, EC 1.1.1.100). Catalysed by 3-oxoacyl-[acyl-carrier protein] reductase: fabG, ECD_04076.
11) (3R)-3-Hydroxyoctanoyl-[acyl-carrier protein] => trans-Oct-2-enoyl-[acp]. (3R)-3-Hydroxyoctanoyl-[acyl-carrier protein] <=> trans-Oct-2-enoyl-[acp] + H2O (R04537, EC 4.2.1.59). Catalysed by 3-hydroxyacyl-[acyl-carrier protein] dehydratase / trans-2-decenoyl-[acyl-carrier protein] isomerase: fabA; 3-hydroxyacyl-[acyl-carrier-protein] dehydratase: fabZ.
12) trans-Oct-2-enoyl-[acp] => Octanoyl-[acp]. Octanoyl-[acp] + NAD+ <=> trans-Oct-2-enoyl-[acp] + NADH + H+ (R04958, EC 1.3.1.9). Catalysed by enoyl-[acyl-carrier protein] reductase I: fabI. Alternatively: Octanoyl-[acp] + NADP+ <=> trans-Oct-2-enoyl-[acp] + NADPH + H+ (R04959, EC 1.3.1.10). Catalysed by enoyl-[acyl-carrier protein] reductase I: fabI.
13) Octanoyl-[acp] + Malonyl-[acyl-carrier protein] => 3-Oxodecanoyl-[acp]. Octanoyl-[acp] + Malonyl-[acyl-carrier protein] <=> 3-Oxodecanoyl-[acp] + CO2 + Acyl-carrier protein (R04960, EC 2.3.1.179, 2.3.1.41). Catalysed by 3-oxoacyl-[acyl-carrier-protein] synthase I: fabB; 3-oxoacyl-[acyl-carrier-protein] synthase II: fabF.
14) 3-Oxodecanoyl-[acp] => (3R)-3-Hydroxydecanoyl-[acyl-carrier protein]. (3R)-3-Hydroxydecanoyl-[acyl-carrier protein] + NADP+ <=> 3-Oxodecanoyl-[acp] + NADPH (R04534, EC 1.1.1.100). Catalysed by 3-oxoacyl-[acyl-carrier protein] reductase: fabG, ECD_04076.
15) (3R)-3-Hydroxydecanoyl-[acyl-carrier protein] => trans-Dec-2-enoyl-[acp]. (3R)-3-Hydroxydecanoyl-[acyl-carrier protein] <=> trans-Dec-2-enoyl-[acp] + H2O (R04535, EC 4.2.1.59). Catalysed by 3-hydroxyacyl-[acyl-carrier protein] dehydratase / trans-2-decenoyl-[acyl-carrier protein] isomerase: fabA; 3-hydroxyacyl-[acyl-carrier-protein] dehydratase: fabZ.
16) trans-Dec-2-enoyl-[acp] => Decanoyl-[acp]. Decanoyl-[acp] + NAD+ <=> trans-Dec-2-enoyl-[acp] + NADH + H+ (R04961, EC 1.3.1.9). Catalysed by enoyl-[acyl-carrier protein] reductase I: fabI. Alternatively: Decanoyl-[acp] + NADP+ <=> trans-Dec-2-enoyl-[acp] + NADPH + H+ (R04962, EC 1.3.1.10). Catalysed by enoyl-[acyl-carrier protein] reductase I: fabI.
17) Decanoyl-[acp] + Malonyl-[acyl-carrier protein] => 3-Oxododecanoyl-[acp]. Decanoyl-[acp] + Malonyl-[acyl-carrier protein] <=> 3-Oxododecanoyl-[acp] + CO2 + Acyl-carrier protein (R04963, EC 2.3.1.179, 2.3.1.41). Catalysed by 3-oxoacyl-[acyl-carrier-protein] synthase I: fabB; 3-oxoacyl-[acyl-carrier-protein] synthase II: fabF.
18) 3-Oxododecanoyl-[acp] => (3R)-3-Hydroxydodecanoyl-[acyl-carrier protein]. (3R)-3-Hydroxydodecanoyl-[acyl-carrier protein] + NADP+ <=> 3-Oxododecanoyl-[acp] + NADPH + H+ (R04964, EC 1.1.1.100). Catalysed by 3-oxoacyl-[acyl-carrier protein] reductase: fabG, ECD_04076.
19) (3R)-3-Hydroxydodecanoyl-[acyl-carrier protein] => trans-Dodec-2-enoyl-[acp]. (3R)-3-Hydroxydodecanoyl-[acyl-carrier protein] <=> trans-Dodec-2-enoyl-[acp] + H2O (R04965, EC 4.2.1.59). Catalysed by 3-hydroxyacyl-[acyl-carrier protein] dehydratase / trans-2-decenoyl-[acyl-carrier protein] isomerase: fabA; 3-hydroxyacyl-[acyl-carrier-protein] dehydratase: fabZ.
20) trans-Dodec-2-enoyl-[acp] => Dodecanoyl-[acyl-carrier protein]. Dodecanoyl-[acyl-carrier protein] + NAD+ <=> trans-Dodec-2-enoyl-[acp] + NADH + H+ (R04724, EC 1.3.1.9). Catalysed by enoyl-[acyl-carrier protein] reductase I: fabI. Alternatively: Dodecanoyl-[acyl-carrier protein] + NADP+ <=> trans-Dodec-2-enoyl-[acp] + NADPH + H+ (R04725, EC 1.3.1.10). Catalysed by enoyl-[acyl-carrier protein] reductase I: fabI.
21) Dodecanoyl-[acyl-carrier protein] + Malonyl-[acyl-carrier protein] => 3-Oxotetradecanoyl-[acp]. Dodecanoyl-[acyl-carrier protein] + Malonyl-[acyl-carrier protein] <=> 3-Oxotetradecanoyl-[acp] + CO2 + Acyl-carrier protein (R04726, EC 2.3.1.179, 2.3.1.41). Catalysed by 3-oxoacyl-[acyl-carrier-protein] synthase I: fabB; 3-oxoacyl-[acyl-carrier-protein] synthase II: fabF.
22) 3-Oxotetradecanoyl-[acp] => (3R)-3-Hydroxytetradecanoyl-[acyl-carrier protein]. (3R)-3-Hydroxytetradecanoyl-[acyl-carrier protein] + NADP+ <=> 3-Oxotetradecanoyl-[acp] + NADPH + H+ (R04566, EC 1.1.1.100). Catalysed by 3-oxoacyl-[acyl-carrier protein] reductase: fabG, ECD_04076.
23) (3R)-3-Hydroxytetradecanoyl-[acyl-carrier protein] => trans-Tetradec-2-enoyl-[acp]. (3R)-3-Hydroxytetradecanoyl-[acyl-carrier protein] <=> trans-Tetradec-2-enoyl-[acp] + H2O (R04568, EC 4.2.1.59). Catalysed by 3-hydroxyacyl-[acyl-carrier protein] dehydratase / trans-2-decenoyl-[acyl-carrier protein] isomerase: fabA; 3-hydroxyacyl-[acyl-carrier-protein] dehydratase: fabZ.
24) trans-Tetradec-2-enoyl-[acp] => Tetradecanoyl-[acp]. Tetradecanoyl-[acp] + NAD+ <=> trans-Tetradec-2-enoyl-[acp] + NADH + H+ (R04966, EC 1.3.1.9). Catalysed by enoyl-[acyl-carrier protein] reductase I: fabI. Alternatively: Tetradecanoyl-[acp] + NADP+ <=> trans-Tetradec-2-enoyl-[acp] + NADPH + H+ (R04967, EC 1.3.1.10). Catalysed by enoyl-[acyl-carrier protein] reductase I: fabI.
25) Tetradecanoyl-[acp] + Malonyl-[acyl-carrier protein] => 3-Oxohexadecanoyl-[acp]. Tetradecanoyl-[acp] + Malonyl-[acyl-carrier protein] <=> 3-Oxohexadecanoyl-[acp] + CO2 + Acyl-carrier protein (R04968, EC 2.3.1.179, 2.3.1.41). Catalysed by 3-oxoacyl-[acyl-carrier-protein] synthase I: fabB; 3-oxoacyl-[acyl-carrier-protein] synthase II: fabF.
26) 3-Oxohexadecanoyl-[acp] => (3R)-3-Hydroxypalmitoyl-[acyl-carrier protein]. (3R)-3-Hydroxypalmitoyl-[acyl-carrier protein] + NADP+ <=> 3-Oxohexadecanoyl-[acp] + NADPH + H+ (R04543, EC 1.1.1.100). Catalysed by 3-oxoacyl-[acyl-carrier protein] reductase: fabG, ECD_04076.
27) (3R)-3-Hydroxypalmitoyl-[acyl-carrier protein] => trans-Hexadec-2-enoyl-[acp]. (3R)-3-Hydroxypalmitoyl-[acyl-carrier protein] <=> trans-Hexadec-2-enoyl-[acp] + H2O (R04544, EC 4.2.1.59). Catalysed by 3-hydroxyacyl-[acyl-carrier protein] dehydratase / trans-2-decenoyl-[acyl-carrier protein] isomerase: fabA; 3-hydroxyacyl-[acyl-carrier-protein] dehydratase: fabZ.
28) trans-Hexadec-2-enoyl-[acp] => Hexadecanoyl-[acp]. Hexadecanoyl-[acp] + NAD+ <=> trans-Hexadec-2-enoyl-[acp] + NADH + H+ (R04969, EC 1.3.1.9). Catalysed by enoyl-[acyl-carrier protein] reductase I: fabI. Alternatively: Hexadecanoyl-[acp] + NADP+ <=> trans-Hexadec-2-enoyl-[acp] + NADPH + H+ (R04970, EC 1.3.1.10). Catalysed by enoyl-[acyl-carrier protein] reductase I: fabI.

Reaction sequence 2 (genes listed for only part of it)
1) Palmitoyl-CoA => trans-Hexadec-2-enoyl-CoA. Palmitoyl-CoA + FAD <=> trans-Hexadec-2-enoyl-CoA + FADH2 (R01279, EC 1.3.99.-). Catalysed by acyl-CoA dehydrogenase: fadE (ECD_00216).
2) trans-Hexadec-2-enoyl-CoA <=> (S)-3-Hydroxyhexadecanoyl-CoA. (S)-3-Hydroxyhexadecanoyl-CoA <=> trans-Hexadec-2-enoyl-CoA + H2O (R04738, EC 4.2.1.17). Catalysed by 3-hydroxyacyl-CoA dehydrogenase / enoyl-CoA hydratase / 3-hydroxybutyryl-CoA epimerase: fadJ (ECD_02265); 3-hydroxyacyl-CoA dehydrogenase / enoyl-CoA hydratase / 3-hydroxybutyryl-CoA epimerase / enoyl-CoA isomerase: fadB (ECD_03737).
3) (S)-3-Hydroxyhexadecanoyl-CoA <=> 3-Oxopalmitoyl-CoA. (S)-3-Hydroxyhexadecanoyl-CoA + NAD+ <=> 3-Oxopalmitoyl-CoA + NADH + H+ (R04737, EC 1.1.1.35). Catalysed by 3-hydroxyacyl-CoA dehydrogenase / enoyl-CoA hydratase / 3-hydroxybutyryl-CoA epimerase: fadJ; 3-hydroxyacyl-CoA dehydrogenase / enoyl-CoA hydratase / 3-hydroxybutyryl-CoA epimerase / enoyl-CoA isomerase: fadB.
4) 3-Oxopalmitoyl-CoA <=> Tetradecanoyl-CoA + Acetyl-CoA. Tetradecanoyl-CoA + Acetyl-CoA <=> CoA + 3-Oxopalmitoyl-CoA (R03991, EC 2.3.1.16). Catalysed by acetyl-CoA acyltransferase: fadI (ECD_02266), fadA (ECD_03736).
5) Tetradecanoyl-CoA => trans-Tetradec-2-enoyl-CoA. Tetradecanoyl-CoA + FAD <=> trans-Tetradec-2-enoyl-CoA + FADH2 (R03990, EC 1.3.99.-). Catalysed by acyl-CoA dehydrogenase: fadE.
6) trans-Tetradec-2-enoyl-CoA <=> (S)-3-Hydroxytetradecanoyl-CoA. (S)-3-Hydroxytetradecanoyl-CoA <=> trans-Tetradec-2-enoyl-CoA + H2O (R04740, EC 4.2.1.17). Catalysed by 3-hydroxyacyl-CoA dehydrogenase / enoyl-CoA hydratase / 3-hydroxybutyryl-CoA epimerase: fadJ; 3-hydroxyacyl-CoA dehydrogenase / enoyl-CoA hydratase / 3-hydroxybutyryl-CoA epimerase / enoyl-CoA isomerase: fadB.
7) (S)-3-Hydroxytetradecanoyl-CoA <=> 3-Oxotetradecanoyl-CoA. (S)-3-Hydroxytetradecanoyl-CoA + NAD+ <=> 3-Oxotetradecanoyl-CoA + NADH (R04739, EC 1.1.1.35). Catalysed by 3-hydroxyacyl-CoA dehydrogenase / enoyl-CoA hydratase / 3-hydroxybutyryl-CoA epimerase: fadJ; 3-hydroxyacyl-CoA dehydrogenase / enoyl-CoA hydratase / 3-hydroxybutyryl-CoA epimerase / enoyl-CoA isomerase: fadB.
8) 3-Oxotetradecanoyl-CoA <=> Lauroyl-CoA + Acetyl-CoA. Lauroyl-CoA + Acetyl-CoA <=> CoA + 3-Oxotetradecanoyl-CoA (R03858, EC 2.3.1.16). Catalysed by acetyl-CoA acyltransferase: fadI, fadA.
9) Lauroyl-CoA => 2-trans-Dodecenoyl-CoA. Lauroyl-CoA + FAD <=> 2-trans-Dodecenoyl-CoA + FADH2 (R03857, EC 1.3.99.-). Catalysed by acyl-CoA dehydrogenase: fadE.
10) 2-trans-Dodecenoyl-CoA <=> (S)-3-Hydroxydodecanoyl-CoA. (S)-3-Hydroxydodecanoyl-CoA <=> 2-trans-Dodecenoyl-CoA + H2O (R04170, EC 4.2.1.17). Catalysed by 3-hydroxyacyl-CoA dehydrogenase / enoyl-CoA hydratase / 3-hydroxybutyryl-CoA epimerase: fadJ; 3-hydroxyacyl-CoA dehydrogenase / enoyl-CoA hydratase / 3-hydroxybutyryl-CoA epimerase / enoyl-CoA isomerase: fadB.
11) (S)-3-Hydroxydodecanoyl-CoA <=> 3-Oxododecanoyl-CoA. (S)-3-Hydroxydodecanoyl-CoA + NAD+ <=> 3-Oxododecanoyl-CoA + NADH + H+ (R04741, EC 1.1.1.35). Catalysed by 3-hydroxyacyl-CoA dehydrogenase / enoyl-CoA hydratase / 3-hydroxybutyryl-CoA epimerase: fadJ; 3-hydroxyacyl-CoA dehydrogenase / enoyl-CoA hydratase / 3-hydroxybutyryl-CoA epimerase / enoyl-CoA isomerase: fadB.
12) 3-Oxododecanoyl-CoA <=> Decanoyl-CoA + Acetyl-CoA. Decanoyl-CoA + Acetyl-CoA <=> CoA + 3-Oxododecanoyl-CoA (R04742, EC 2.3.1.16). Catalysed by acetyl-CoA acyltransferase: fadI, fadA.
13) Decanoyl-CoA => trans-Dec-2-enoyl-CoA. Decanoyl-CoA + FAD <=> trans-Dec-2-enoyl-CoA + FADH2 (R04754, EC 1.3.99.-). Catalysed by acyl-CoA dehydrogenase: fadE.
14) trans-Dec-2-enoyl-CoA <=> (S)-Hydroxydecanoyl-CoA. (S)-Hydroxydecanoyl-CoA <=> trans-Dec-2-enoyl-CoA + H2O (R04744, EC 4.2.1.17). Catalysed by 3-hydroxyacyl-CoA dehydrogenase / enoyl-CoA hydratase / 3-hydroxybutyryl-CoA epimerase: fadJ; 3-hydroxyacyl-CoA dehydrogenase / enoyl-CoA hydratase / 3-hydroxybutyryl-CoA epimerase / enoyl-CoA isomerase: fadB.
15) (S)-Hydroxydecanoyl-CoA <=> 3-Oxodecanoyl-CoA. Reaction R04743. No gene is listed for this step.
16) 3-Oxodecanoyl-CoA <=> Octanoyl-CoA + Acetyl-CoA. Octanoyl-CoA + Acetyl-CoA <=> CoA + 3-Oxodecanoyl-CoA (R03778, EC 2.3.1.16). Catalysed by acetyl-CoA acyltransferase: fadI, fadA.
17) Octanoyl-CoA => trans-Oct-2-enoyl-CoA. Octanoyl-CoA + FAD <=> trans-Oct-2-enoyl-CoA + FADH2 (R03777, EC 1.3.99.-). Catalysed by acyl-CoA dehydrogenase: fadE.
18) trans-Oct-2-enoyl-CoA <=> (S)-3-Hydroxyoctanoyl-CoA. (S)-3-Hydroxyoctanoyl-CoA <=> trans-Oct-2-enoyl-CoA + H2O (R04746, EC 4.2.1.17). Catalysed by 3-hydroxyacyl-CoA dehydrogenase / enoyl-CoA hydratase / 3-hydroxybutyryl-CoA epimerase: fadJ; 3-hydroxyacyl-CoA dehydrogenase / enoyl-CoA hydratase / 3-hydroxybutyryl-CoA epimerase / enoyl-CoA isomerase: fadB.
19) (S)-3-Hydroxyoctanoyl-CoA <=> 3-Oxooctanoyl-CoA. (S)-3-Hydroxyoctanoyl-CoA + NAD+ <=> 3-Oxooctanoyl-CoA + NADH + H+ (R04745, EC 1.1.1.35). Catalysed by 3-hydroxyacyl-CoA dehydrogenase / enoyl-CoA hydratase / 3-hydroxybutyryl-CoA epimerase: fadJ; 3-hydroxyacyl-CoA dehydrogenase / enoyl-CoA hydratase / 3-hydroxybutyryl-CoA epimerase / enoyl-CoA isomerase: fadB.
20) 3-Oxooctanoyl-CoA <=> Hexanoyl-CoA + Acetyl-CoA. Hexanoyl-CoA + Acetyl-CoA <=> CoA + 3-Oxooctanoyl-CoA (R04747, EC 2.3.1.16). Catalysed by acetyl-CoA acyltransferase: fadI, fadA.
21) Hexanoyl-CoA => trans-Hex-2-enoyl-CoA. Hexanoyl-CoA + FAD <=> trans-Hex-2-enoyl-CoA + FADH2 (R04751, EC 1.3.99.-). Catalysed by acyl-CoA dehydrogenase: fadE.
22) trans-Hex-2-enoyl-CoA <=> (S)-Hydroxyhexanoyl-CoA. (S)-Hydroxyhexanoyl-CoA <=> trans-Hex-2-enoyl-CoA + H2O (R04749, EC 4.2.1.17). Catalysed by 3-hydroxyacyl-CoA dehydrogenase / enoyl-CoA hydratase / 3-hydroxybutyryl-CoA epimerase: fadJ; 3-hydroxyacyl-CoA dehydrogenase / enoyl-CoA hydratase / 3-hydroxybutyryl-CoA epimerase / enoyl-CoA isomerase: fadB.
23) (S)-Hydroxyhexanoyl-CoA <=> 3-Oxohexanoyl-CoA. (S)-Hydroxyhexanoyl-CoA + NAD+ <=> 3-Oxohexanoyl-CoA + NADH + H+ (R04748, EC 1.1.1.35). Catalysed by 3-hydroxyacyl-CoA dehydrogenase / enoyl-CoA hydratase / 3-hydroxybutyryl-CoA epimerase: fadJ; 3-hydroxyacyl-CoA dehydrogenase / enoyl-CoA hydratase / 3-hydroxybutyryl-CoA epimerase / enoyl-CoA isomerase: fadB.
24) 3-Oxohexanoyl-CoA <=> Butanoyl-CoA + Acetyl-CoA. Acetyl-CoA + Butanoyl-CoA <=> CoA + 3-Oxohexanoyl-CoA (R01177, EC 2.3.1.16, 2.3.1.9). Catalysed by acetyl-CoA C-acetyltransferase: atoB (ECD_02151), yqeF (ECD_02692); acetyl-CoA acyltransferase: fadI, fadA.
25) Butanoyl-CoA <=> Crotonoyl-CoA. Butanoyl-CoA + FAD <=> FADH2 + Crotonoyl-CoA (R01175, EC 1.3.99.-). Catalysed by acyl-CoA dehydrogenase: fadE.
26) Crotonoyl-CoA <=> (S)-3-Hydroxybutanoyl-CoA. (S)-3-Hydroxybutanoyl-CoA <=> Crotonoyl-CoA + H2O (R03026, EC 4.2.1.17). Catalysed by 3-hydroxyacyl-CoA dehydrogenase / enoyl-CoA hydratase / 3-hydroxybutyryl-CoA epimerase: fadJ; 3-hydroxyacyl-CoA dehydrogenase / enoyl-CoA hydratase / 3-hydroxybutyryl-CoA epimerase / enoyl-CoA isomerase: fadB.
27) (S)-3-Hydroxybutanoyl-CoA <=> Acetoacetyl-CoA. (S)-3-Hydroxybutanoyl-CoA + NAD+ <=> Acetoacetyl-CoA + NADH + H+ (R01975, EC 1.1.1.35). Catalysed by 3-hydroxyacyl-CoA dehydrogenase / enoyl-CoA hydratase / 3-hydroxybutyryl-CoA epimerase: fadJ; 3-hydroxyacyl-CoA dehydrogenase / enoyl-CoA hydratase / 3-hydroxybutyryl-CoA epimerase / enoyl-CoA isomerase: fadB.
28) Acetoacetyl-CoA <=> Acetyl-CoA. 2 Acetyl-CoA <=> CoA + Acetoacetyl-CoA (R00238, EC 2.3.1.16, 2.3.1.9). Catalysed by acetyl-CoA C-acetyltransferase: atoB, yqeF; acetyl-CoA acyltransferase: fadI, fadA.

Reaction sequence 3 (genes listed for only part of it)
1) Acetyl-CoA => Malonyl-CoA. ATP + Acetyl-CoA + HCO3- <=> ADP + Orthophosphate + Malonyl-CoA (R00742, EC 6.4.1.2). Catalysed by acetyl-CoA carboxylase, biotin carboxylase subunit: accC (ECD_03114); acetyl-CoA carboxylase carboxyl transferase subunit alpha: accA (ECD_00183); acetyl-CoA carboxylase carboxyl transferase subunit beta: accD (ECD_02241); acetyl-CoA carboxylase biotin carboxyl carrier protein: accB (ECD_03113).
2) Malonyl-CoA => Malonyl-[acyl-carrier protein]. Malonyl-CoA + Acyl-carrier protein <=> CoA + Malonyl-[acyl-carrier protein] (R01626, EC 2.3.1.39). Catalysed by [acyl-carrier-protein] S-malonyltransferase: fabD (ECD_01088).
3) From the substrate of step 1: Acetyl-CoA => Acetyl-[acyl-carrier protein]. Reaction R01624. No gene is listed for this step.
4) Acetyl-[acyl-carrier protein] + Malonyl-[acyl-carrier protein] => Acetoacetyl-[acp]. Reaction R04355 (fabB, fabF), as in step 1 of reaction sequence 1.
  Alternative to steps 3-4: Acetyl-CoA + Malonyl-[acyl-carrier protein] => Acetoacetyl-[acp]. Acetyl-CoA + Malonyl-[acyl-carrier protein] <=> Acetoacetyl-[acp] + CoA + CO2 (R10707, EC 2.3.1.180). Catalysed by 3-oxoacyl-[acyl-carrier-protein] synthase III: fabH (ECD_01087).

Further reactions
  Hexadecanoic acid => Palmitoyl-CoA. ATP + Hexadecanoic acid + CoA <=> AMP + Palmitoyl-CoA + Diphosphate (R01280, EC 6.2.1.3). Catalysed by long-chain-fatty-acid---CoA ligase: fadD (ECD_01775).
  Hexadecanoyl-[acp] => 3-Oxostearoyl-[acp]. Hexadecanoyl-[acp] + Malonyl-[acyl-carrier protein] <=> 3-Oxostearoyl-[acp] + Acyl-carrier protein + CO2 (R07762, EC 2.3.1.179, 2.3.1.41). Catalysed by 3-oxoacyl-[acyl-carrier-protein] synthase I: fabB; 3-oxoacyl-[acyl-carrier-protein] synthase II: fabF.
  3-Oxostearoyl-[acp] => (3R)-3-Hydroxyoctadecanoyl-[acyl-carrier protein]. 3-Oxostearoyl-[acp] + NADPH + H+ <=> (3R)-3-Hydroxyoctadecanoyl-[acyl-carrier protein] + NADP+ (R07763, EC 1.1.1.100). Catalysed by 3-oxoacyl-[acyl-carrier protein] reductase: fabG, ECD_04076.
  (3R)-3-Hydroxyoctadecanoyl-[acyl-carrier protein] => (2E)-Octadecenoyl-[acp]. (3R)-3-Hydroxyoctadecanoyl-[acyl-carrier protein] <=> (2E)-Octadecenoyl-[acp] + H2O (R07764, EC 2.3.1.-, 4.2.1.-). Catalysed by 3-hydroxyacyl-[acyl-carrier-protein] dehydratase: fabZ.
  (2E)-Octadecenoyl-[acp] => Octadecanoyl-[acyl-carrier protein]. (2E)-Octadecenoyl-[acp] + NADH + H+ <=> Octadecanoyl-[acyl-carrier protein] + NAD+ (R07765, EC 1.3.1.9). Catalysed by enoyl-[acyl-carrier protein] reductase I: fabI.

Name of this pathway: Fatty acid metabolism - Escherichia coli BL21(DE3)
KEGG pathway ebl01212
Class: Pathway map

Modules complete in this genome
  beta-Oxidation, acyl-CoA synthesis (M00086)
  Fatty acid biosynthesis, initiation (M00082)
  Fatty acid biosynthesis, elongation (M00083)
  beta-Oxidation (M00087)
